Pentose and glucuronate interconversions in Streptococcus agalactiae GB00020
Subsystem of AGORA2 Streptococcus agalactiae GB00020, a genome-scale metabolic model of Streptococcus agalactiae GB00020, version 2.01. It holds 19 reactions and 24 genes.

- D-Arabinonate ⇌ 2-Dehydro-3-deoxy-D-xylonate + Water in the cytosol. D-Arabinonate hydro-lyase, encoded by WP_001270881.1.
- L-arabinitol + Nicotinamide adenine dinucleotide phosphate ⇌ L-arabinose + proton + Nicotinamide adenine dinucleotide phosphate - reduced in the cytosol. L-arabinitol:NADP oxidoreductase (EC 1.1.1.21), encoded by SAG0305_RS115485.
- L-arabinose ⇌ L-Ribulose in the cytosol. L-arabinose isomerase (EC 5.3.1.4), encoded by WP_001294263.1 or SAG0305_RS116255 or SAG0305_RS116425.
- 2-Deoxy-D-gluconate + Nicotinamide adenine dinucleotide ⇌ 3-Dehydro-2-deoxy-D-gluconate + proton + Nicotinamide adenine dinucleotide - reduced in the cytosol. 2-deoxy-D-gluconate 3-dehydrogenase, encoded by SAG0305_RS120235.
- D-gluconate + Nicotinamide adenine dinucleotide ⇌ 5-Dehydro-D-gluconate + proton + Nicotinamide adenine dinucleotide - reduced in the cytosol. D-Gluconate:NAD+ 5-oxidoreductase, encoded by dhuD.
- gamma-D-Galactonolactone + Water ⇌ D-Galactonate + proton in the cytosol. D-Galactono-1,4-lactone hydroxyacylhydrolase, encoded by WP_000240202.1.
- ATP + D-Galacturonate ⇌ ADP + D-Galacturonate 1-phosphate in the cytosol. ATP:D-galacturonate 1-phosphotransferase, encoded by udk.
- D-glucuronate ⇌ D-Fructuronate in the cytosol. glucuronate isomerase (D-glucuronate) (EC 5.3.1.12), encoded by WP_000143790.1 or SAG0305_RS114995.
- D-Mannonate + Nicotinamide adenine dinucleotide ⇌ D-Fructuronate + proton + Nicotinamide adenine dinucleotide - reduced in the cytosol. Mannonate oxidoreductase (EC 1.1.1.57), encoded by SAG0305_RS114985.
- D-Galacturonate ⇌ D-Tagaturonate in the cytosol. glucuronate isomerase (D-galacturonate) (EC 5.3.1.12), encoded by WP_000143790.1 or SAG0305_RS114995.
- D-Mannonate → 2-Dehydro-3-deoxy-D-gluconate + Water in the cytosol. D-mannonate hydrolyase (EC 4.2.1.8), encoded by WP_000426044.1 or SAG0305_RS114990.
- 2-Dehydro-3-deoxy-D-gluconate + ATP → 2-Dehydro-3-deoxy-D-gluconate 6-phosphate + ADP + proton in the cytosol. 2-dehydro-3-deoxygluconokinase (EC 2.7.1.178, 2.7.1.45), encoded by (SAG0305_RS115015 or SAG0305_RS120245) or SAG0305_RS114325.
- 2-Dehydro-3-deoxy-D-gluconate + Nicotinamide adenine dinucleotide ⇌ 2,5-Diketo-3-deoxy-D-gluconate + proton + Nicotinamide adenine dinucleotide - reduced in the cytosol. 2-deoxy-D-gluconate 3-dehydrogenase, encoded by SAG0305_RS120235.
- L-Ribulose 5-phosphate ⇌ L-Xylulose 5-phosphate in the cytosol. L-ribulose-5-phosphate 3-epimerase (EC 5.1.3.22, 5.-.-.-), encoded by 1154896.3.800_38.peg.
- L-Ribulose 5-phosphate ⇌ D-xylulose 5-phosphate(2-) in the cytosol. L-ribulose-phosphate 4-epimerase (EC 5.1.3.4), encoded by WP_001129979.1 or SAG0305_RS117060.
- L-Xylulose 1-phosphate → Dihydroxyacetone phosphate + glycolaldehyde in the cytosol. Rhamnulose-1-phosphate aldolase (xylulose-1-phosphate) (EC 4.1.2.19), encoded by SAG0305_RS117005.
- Undecaprenyl phosphate + UDP-D-galactose(2-) ⇌ alpha-D-Galactosyl-diphosphoundecaprenol + UMP in the cytosol. UDP galactose:undecaprenyl-phosphate galactose phosphotransferase, encoded by SAG0305_RS110965.
- UDPglucose ⇌ Water + UDP-4-dehydro-6-deoxy-D-glucose in the cytosol. UDP-glucose 4,6-hydro-lyase (UDP-4-dehydro-6-deoxy-D-glucose-forming), encoded by SAG0305_RS114990 or WP_000426044.1.
- aldehydo-D-xylose ⇌ D-xylulose in the cytosol. xylose isomerase (EC 5.3.1.5), encoded by SAG0305_RS119095 or QOR44_RS02235.